bin_019 (David-Lee86/min-com-choc): glutathione-peroxide redox reactions
Organism: an organism or community that the file does not name
3 reactions and 2 genes.

reaction | equation | compartment | EC | gene rule | PMID
GLUTATHIONE-PEROXIDASE-RXN: Glutathione:hydrogen-peroxide oxidoreductase | 2 glutathione + hydrogen peroxide -> glutathione disulfide + 2 H2O | cytosol | - | bin_019_contig19_93999_94625_- | -
GLUTATHIONE-REDUCT-NADPH-RXN: glutathione:NADP+ oxidoreductase | glutathione disulfide + NADPH + H+ -> 2 glutathione + NADP+ | cytosol | - | bin_019_contig25_61168_62415_- | -
1.11.1.12-RXN: PHGPX | 2 glutathione + a hydroperoxy-fatty-acyl-[lipid] -> glutathione disulfide + a hydroxy-fatty-acyl-[lipid] + H2O | cytosol | - | - | -

Genes: bin_019_contig19_93999_94625_-, bin_019_contig25_61168_62415_-